Path2Models BMID000000142373: Valine, leucine and isoleucine degradation
Organism: Zymomonas mobilis subsp. mobilis ATCC 29191
10 reactions and 6 genes.
The model assigns no subsystems; reactions are grouped by the KEGG pathway of their KEGG reaction, so a group may be only a fragment of its pathway. Arrows are two-way because the pipeline did not curate directions.

reaction | equation | compartment | EC | gene rule | PMID
MNXR5949_i: L-Isoleucine:oxygen oxidoreductase (deaminating) | H2O + L-isoleucine zwitterion + dioxygen ⇌ NH4(+) + hydrogen peroxide + (S)-3-methyl-2-oxovalerate | intracellular | 1.4.3.2 | ZZ6_0388 or ZZ6_1088 | -
MNXR31743_i: L-Isoleucine:2-oxoglutarate aminotransferase | 2-oxoglutarate + L-isoleucine zwitterion ⇌ (S)-3-methyl-2-oxovalerate + L-glutamate | intracellular | 2.6.1.42, 2.6.1.67 | ZZ6_0388 or ZZ6_1088 | -
MNXR60447_i: R07603 | 2 H(+) + (S)-3-methyl-2-oxovalerate + Thiamine diphosphate ⇌ CO(2) + 2-Methyl-1-hydroxybutyl-TPP | intracellular | 1.2.4.4 | ZZ6_0755 | -
MNXR60448_i: R07604 | H(+) + [Dihydrolipoyllysine-residue (2-methylpropanoyl)transferase] S-(2-methylbutanoyl)dihydrolipoyllysine + Thiamine diphosphate ⇌ 2-Methyl-1-hydroxybutyl-TPP + Enzyme N6-(lipoyl)lysine | intracellular | 1.2.4.4 | ZZ6_0755 | -
MNXR60456_i: enzyme N6-(dihydrolipoyl)lysine:NAD+ oxidoreductase | H(+) + NADH(2-) + Enzyme N6-(lipoyl)lysine ⇌ dihydrolipoylprotein + NAD(+) | intracellular | 1.8.1.4 | ZZ6_0755 or ZZ6_0757 or ZZ6_1506 or ZZ6_1507 | -
MNXR59455_i: (S)-2-methylbutanoyl-CoA:enzyme N6-(dihydrolipoyl)lysine S-(2-methylbutanoyl)transferase | dihydrolipoylprotein + 2-methylbutanoyl-CoA ⇌ CoA + [Dihydrolipoyllysine-residue (2-methylpropanoyl)transferase] S-(2-methylbutanoyl)dihydrolipoyllysine | intracellular | 2.3.1.168 | ZZ6_0755 | -
MNXR5732_i: L-leucine:NAD+ oxidoreductase (deaminating) | H(+) + NADH(2-) + NH4(+) + 4-methyl-2-oxopentanoate ⇌ L-leucine zwitterion + H2O + NAD(+) | intracellular | 1.4.1.9 | ZZ6_0388 or ZZ6_1088 | -
MNXR31792_i: L-Leucine:2-oxoglutarate aminotransferase | 4-methyl-2-oxopentanoate + L-glutamate ⇌ L-leucine zwitterion + 2-oxoglutarate | intracellular | 2.6.1.42, 2.6.1.6, 2.6.1.67 | ZZ6_0388 or ZZ6_1088 | -
MNXR32586_i: L-Valine:2-oxoglutarate aminotransferase | 3-methyl-2-oxobutanoate + L-glutamate ⇌ L-valine zwitterion + 2-oxoglutarate | intracellular | 2.6.1.42, 2.6.1.6 | ZZ6_0388 or ZZ6_1088 | -
MNXR14818_i: L-Valine:NAD+ oxidoreductase(deaminating) | H(+) + NADH(2-) + NH4(+) + 3-methyl-2-oxobutanoate ⇌ L-valine zwitterion + H2O + NAD(+) | intracellular | 1.4.1.23, 1.4.1.9 | ZZ6_0388 or ZZ6_1088 | -

Genes: ZZ6_0755, ZZ6_0757, ZZ6_1506, ZZ6_1507, ZZ6_0388, ZZ6_1088